Aminoacyl-tRNA biosynthesis in Homo sapiens
Subsystem of blankName (saracardoso/Metabolic_Models), a genome-scale metabolic model of Homo sapiens. It holds 20 reactions and 20 genes.

1. MAR05130, EC 6.1.1.1
   ATP + tRNA(tyr) + tyrosine → AMP + L-tyrosyl-tRNA(tyr) + PPi  (cytosol)
   Genes: YARS1
   KEGG R02918; MetaNetX MNXR105001

2. MAR05131, EC 6.1.1.7
   alanine + ATP + tRNA(ala) → AMP + L-alanyl-tRNA(ala) + PPi  (cytosol)
   Genes: AARS1
   KEGG R03038; MetaNetX MNXR107903

3. MAR05132, EC 6.1.1.19
   arginine + ATP + tRNA(arg) → AMP + L-arginyl-tRNA(arg) + PPi  (cytosol)
   Genes: RARS1
   KEGG R03646; MetaNetX MNXR95950

4. MAR05133, EC 6.1.1.22
   asparagine + ATP + tRNA(asn) → AMP + L-asparaginyl-tRNA(asn) + PPi  (cytosol)
   Genes: NARS1
   KEGG R03648; MetaNetX MNXR96064

5. MAR05134, EC 6.1.1.12
   aspartate + ATP + tRNA(asp) → AMP + L-aspartyl-tRNA(asp) + PPi  (cytosol)
   Genes: DARS1
   KEGG R05577; MetaNetX MNXR96101

6. MAR05135, EC 6.1.1.16
   ATP + cysteine + tRNA(cys) → AMP + L-cysteinyl-tRNA(cys) + PPi  (cytosol)
   Genes: CARS1
   KEGG R03650; MetaNetX MNXR97018

7. MAR05136, EC 6.1.1.18
   ATP + glutamine + tRNA(gln) → AMP + L-glutaminyl-tRNA(gln) + PPi  (cytosol)
   Genes: QARS1
   KEGG R03652; MetaNetX MNXR100257

8. MAR05137, EC 6.1.1.17
   ATP + glutamate + tRNA(glu) → AMP + L-glutamyl-tRNA(glu) + PPi  (cytosol)
   Genes: EPRS1
   KEGG R05578; MetaNetX MNXR100295

9. MAR05138, EC 6.1.1.14
   ATP + glycine + tRNA(gly) → AMP + glycyl-tRNA(gly) + PPi  (cytosol)
   Genes: GARS1
   Rhea 16014, 16013; KEGG R03654; MetaNetX MNXR100365

10. MAR05139, EC 6.1.1.21
   ATP + histidine + tRNA(his) → AMP + L-histidyl-tRNA(his) + PPi  (cytosol)
   Genes: HARS1
   KEGG R03655; MetaNetX MNXR100643

11. MAR05140, EC 6.1.1.5
   ATP + isoleucine + tRNA(ile) → AMP + L-isoleucyl-tRNA(ile) + PPi  (cytosol)
   Genes: IARS1
   KEGG R03656; MetaNetX MNXR100820

12. MAR05141, EC 6.1.1.4
   ATP + leucine + tRNA(leu) → AMP + L-leucyl-tRNA(leu) + PPi  (cytosol)
   Genes: LARS1
   KEGG R03657; MetaNetX MNXR101053

13. MAR05142, EC 6.1.1.6
   ATP + lysine + tRNA(lys) → AMP + L-lysyl-tRNA(lys) + PPi  (cytosol)
   Genes: KARS1
   KEGG R03658; MetaNetX MNXR101264

14. MAR05143, EC 6.1.1.10
   ATP + methionine + tRNA(met) → AMP + L-methionyl-tRNA(met) + PPi  (cytosol)
   Genes: MARS1
   KEGG R03659; MetaNetX MNXR101488

15. MAR05145, EC 6.1.1.20
   ATP + phenylalanine + tRNA(phe) → AMP + L-phenylalanyl-tRNA(phe) + PPi  (cytosol)
   Genes: FARSB and FARSA
   KEGG R03660; MetaNetX MNXR102634

16. MAR05146, EC 6.1.1.15
   ATP + proline + tRNA(pro) → AMP + L-prolyl-tRNA(pro) + PPi  (cytosol)
   Genes: EPRS1
   KEGG R03661; MetaNetX MNXR103208

17. MAR05147, EC 6.1.1.11
   ATP + serine + tRNA(ser) → AMP + L-seryl-tRNA(ser) + PPi  (cytosol)
   Genes: SARS1
   KEGG R03662; MetaNetX MNXR104350

18. MAR05148, EC 6.1.1.3
   ATP + threonine + tRNA(thr) → AMP + L-threonyl-tRNA(thr) + PPi  (cytosol)
   Genes: TARS1
   KEGG R03663; MetaNetX MNXR104848

19. MAR05149, EC 6.1.1.2
   ATP + tRNA(trp) + tryptophan → AMP + L-tryptophanyl-tRNA(trp) + PPi  (cytosol)
   Genes: WARS1
   KEGG R03664; MetaNetX MNXR104948

20. MAR05150, EC 6.1.1.9
   ATP + tRNA(val) + valine → AMP + L-valyl-tRNA(val) + PPi  (cytosol)
   Genes: VARS1
   KEGG R03665; MetaNetX MNXR105186

Genes: YARS1, AARS1, RARS1, NARS1, DARS1, CARS1, QARS1, EPRS1, GARS1, HARS1, IARS1, LARS1, KARS1, MARS1, FARSB, FARSA, SARS1, TARS1, WARS1, VARS1